One subsystem of KBase model GCF_000145235.1, a genome-scale metabolic model of Micromonospora aurantiaca ATCC 27029: 90 reactions and 20 genes.
The model file names no subsystems; reactions are grouped by the subsystem or pathway that their identifiers have in BiGG, VMH, KEGG or MetaCyc, so a group may be only a fragment of its pathway.

- H2O + 1-Acyl-sn-glycero-3-phosphoethanolamine hexadec-9-enoyl <=> H+ + Glycerophosphoethanolamine + hexadecenoate in the cytosol. Lysophospholipase L1 (2-acylglycerophosphoethanolamine, n-C16:1) (periplasm) (EC 3.1.1.5), encoded by MICAU_RS24895 and MICAU_RS06230.
- H2O + 2-Acyl-sn-glycero-3-phosphoethanolamine dodecanoyl <=> H+ + Glycerophosphoethanolamine + ddca in the cytosol. Lysophospholipase L2 (2-acylglycerophosphoethanolamine, n-C12:0) (EC 3.1.1.5), encoded by MICAU_RS24895 and MICAU_RS06230.
- H2O + L-2-Lysophosphatidylethanolamine <=> H+ + Glycerophosphoethanolamine + octadecenoate in the cytosol. Lysophospholipase L1 (2-acylglycerophosphoethanolamine, n-C18:1) (periplasm) (EC 3.1.1.5), encoded by MICAU_RS24895 and MICAU_RS06230.
- H2O + 2-Acyl-sn-glycero-3-phosphoethanolamine (n-C16:0) <=> H+ + Palmitate + Glycerophosphoethanolamine in the cytosol. Lysophospholipase L2 (2-acylglycerophosphoethanolamine, n-C16:0) (EC 3.1.1.5), encoded by MICAU_RS24895 and MICAU_RS06230.
- H2O + 1-hexadecanoyl-sn-glycerol 3-phosphate <=> 2 H+ + Glycerol-3-phosphate + Palmitate in the cytosol. Lysophospholipase L1 (2-acylglycerophosphotidate, n-C16:0) (periplasm) (EC 3.1.1.5), encoded by MICAU_RS24895 and MICAU_RS06230.
- H2O + 2-dodecanoyl-sn-glycerol 3-phosphate <=> 2 H+ + Glycerol-3-phosphate + ddca in the cytosol. Lysophospholipase L2 (2-acylglycerophosphotidate, n-C12:0) (EC 3.1.1.5), encoded by MICAU_RS24895 and MICAU_RS06230.
- H2O + 1-dodecanoyl-sn-glycerol 3-phosphate <=> H+ + Glycerol-3-phosphate + ddca in the cytosol. Lysophospholipase L1 (2-acylglycerophosphotidate, n-C12:0) (periplasm) (EC 3.1.1.5), encoded by MICAU_RS24895 and MICAU_RS06230.
- H2O + 2-octadec-11-enoyl-sn-glycerol 3-phosphate <=> 2 H+ + Glycerol-3-phosphate + octadecenoate in the cytosol. Lysophospholipase L2 (2-acylglycerophosphotidate, n-C18:1) (EC 3.1.1.5), encoded by MICAU_RS24895 and MICAU_RS06230.
- H2O + 1-octadec-11-enoyl-sn-glycerol 3-phosphate <=> 2 H+ + Glycerol-3-phosphate + octadecenoate in the cytosol. Lysophospholipase L1 (2-acylglycerophosphotidate, n-C18:1) (periplasm) (EC 3.1.1.5), encoded by MICAU_RS24895 and MICAU_RS06230.
- NADP + Glycerol-3-phosphate <=> NADPH + H+ + Glycerone-phosphate in the cytosol. sn-Glycerol-3-phosphate:NADP+ 2-oxidoreductase (EC 1.1.1.94), encoded by MICAU_RS06710.
- NAD + Glycerol-3-phosphate <=> NADH + H+ + Glycerone-phosphate in the cytosol. sn-Glycerol-3-phosphate:NAD+ 2-oxidoreductase (EC 1.1.1.8, 1.1.1.94), encoded by MICAU_RS06710.
- H+ + Glycerol-3-phosphate + Octadecanoyl-ACP => ACP + 1-octadecanoyl-sn-glycerol 3-phosphate in the cytosol. glycerol-3-phosphate acyltransferase (C18:0) (EC 2.3.1.15), encoded by MICAU_RS06820.
- H2O + 1-octadecanoyl-sn-glycerol 3-phosphate <=> H+ + Glycerol-3-phosphate + ocdca in the cytosol. Lysophospholipase L1 (2-acylglycerophosphotidate, n-C18:0) (periplasm) (EC 3.1.1.5), encoded by MICAU_RS24895 and MICAU_RS06230.
- Glycerol-3-phosphate + CDP-1,2-dihexadecanoylglycerol <=> CMP + Phosphatidylglycerophosphate dihexadecanoyl in the cytosol. Phosphatidylglycerol synthase (n-C16:0) (EC 2.7.8.5), encoded by MICAU_RS22430 and MICAU_RS11250 and MICAU_RS16030 and MICAU_RS07525.
- Glycerol-3-phosphate + CDP-1,2-dioctadec-11-enoylglycerol <=> CMP + Phosphatidylglycerophosphate dioctadec-11-enoyl in the cytosol. Phosphatidylglycerol synthase (n-C18:1) (EC 2.7.8.5), encoded by MICAU_RS22430 and MICAU_RS11250 and MICAU_RS16030 and MICAU_RS07525.
- H2O + 2-octadecanoyl-sn-glycerol 3-phosphate <=> 2 H+ + Glycerol-3-phosphate + ocdca in the cytosol. Lysophospholipase L2 (2-acylglycerophosphotidate, n-C18:0) (EC 3.1.1.5), encoded by MICAU_RS24895 and MICAU_RS06230.
- H2O + 2-hexadec-9-enoyl-sn-glycerol 3-phosphate <=> 2 H+ + Glycerol-3-phosphate + hexadecenoate in the cytosol. Lysophospholipase L2 (2-acylglycerophosphotidate, n-C16:1) (EC 3.1.1.5), encoded by MICAU_RS24895 and MICAU_RS06230.
- Glycerol-3-phosphate + Dodecanoyl-ACP => ACP + 1-dodecanoyl-sn-glycerol 3-phosphate in the cytosol. glycerol-3-phosphate acyltransferase (C12:0) (EC 2.3.1.15), encoded by MICAU_RS06820.
- H+ + Dodecanoyl-ACP + 1-dodecanoyl-sn-glycerol 3-phosphate => ACP + 1,2-didodecanoyl-sn-glycerol 3-phosphate in the cytosol. 1-tetradecanoyl-sn-glycerol 3-phosphate O-acyltransferase (n-C12:0) (EC 2.3.1.51), encoded by MICAU_RS24395 and MICAU_RS06705 and MICAU_RS26025 and MICAU_RS22605 and MICAU_RS24990.
- CTP + 1,2-didodecanoyl-sn-glycerol 3-phosphate <=> PPi + H+ + CDP-1,2-didodecanoylglycerol in the cytosol. CDP-diacylglycerol synthetase (n-C12:0) (EC 2.7.7.41), encoded by MICAU_RS07075.
- L-Serine + CDP-1,2-didodecanoylglycerol => CMP + 2 H+ + phosphatidylserine didodecanoyl in the cytosol. Phosphatidylserine syntase (n-C12:0) (EC 2.7.8.8), encoded by MICAU_RS26995.
- 2 H+ + phosphatidylserine didodecanoyl <=> CO2 + phosphatidylethanolamine didodecanoyl in the cytosol. Phosphatidylserine decarboxylase (n-C12:0) (EC 4.1.1.65), encoded by MICAU_RS26990.
- Glycerol-3-phosphate + CDP-1,2-didodecanoylglycerol <=> CMP + Phosphatidylglycerophosphate didodecanoyl in the cytosol. Phosphatidylglycerol synthase (n-C12:0) (EC 2.7.8.5), encoded by MICAU_RS22430 and MICAU_RS11250 and MICAU_RS16030 and MICAU_RS07525.
- Glycerol-3-phosphate + CDP-1,2-dioctadecanoylglycerol <=> CMP + Phosphatidylglycerophosphate dioctadecanoyl in the cytosol. Phosphatidylglycerol synthase (n-C18:0) (EC 2.7.8.5), encoded by MICAU_RS22430 and MICAU_RS11250 and MICAU_RS16030 and MICAU_RS07525.
- H2O + Phosphatidylglycerophosphate dioctadecanoyl => Phosphate + H+ + Phosphatidylglycerol dioctadecanoyl in the cytosol. phosphatidylglycerol phosphate phosphatase (n-C18:0) (EC 3.1.3.27), no gene assigned.
- H2O + 2-hexadecanoyl-sn-glycerol 3-phosphate <=> 2 H+ + Glycerol-3-phosphate + Palmitate in the cytosol. Lysophospholipase L2 (2-acylglycerophosphotidate, n-C16:0) (EC 3.1.1.5), encoded by MICAU_RS24895 and MICAU_RS06230.
- Glycerol-3-phosphate + Myristoyl-ACP => ACP + 1-tetradecanoyl-sn-glycerol 3-phosphate in the cytosol. glycerol-3-phosphate acyltransferase (C14:0) (EC 2.3.1.15), encoded by MICAU_RS06820.
- H+ + Myristoyl-ACP + 1-tetradecanoyl-sn-glycerol 3-phosphate => ACP + 1,2-ditetradecanoyl-sn-glycerol 3-phosphate in the cytosol. 1-tetradecanoyl-sn-glycerol 3-phosphate O-acyltransferase (n-C14:0) (EC 2.3.1.51), encoded by MICAU_RS24395 and MICAU_RS06705 and MICAU_RS26025 and MICAU_RS22605 and MICAU_RS24990.
- CTP + 1,2-ditetradecanoyl-sn-glycerol 3-phosphate <=> PPi + H+ + CDP-1,2-ditetradecanoylglycerol in the cytosol. CDP-diacylglycerol synthetase (n-C14:0) (EC 2.7.7.41), encoded by MICAU_RS07075.
- L-Serine + CDP-1,2-ditetradecanoylglycerol => CMP + 2 H+ + phosphatidylserine ditetradecanoyl in the cytosol. Phosphatidylserine syntase (n-C14:0) (EC 2.7.8.8), encoded by MICAU_RS26995.
- 2 H+ + phosphatidylserine ditetradecanoyl <=> CO2 + phosphatidylethanolamine ditetradecanoyl in the cytosol. Phosphatidylserine decarboxylase (n-C14:0) (EC 4.1.1.65), encoded by MICAU_RS26990.
- Glycerol-3-phosphate + CDP-1,2-ditetradecanoylglycerol <=> CMP + Phosphatidylglycerophosphate ditetradecanoyl in the cytosol. Phosphatidylglycerol synthase (n-C14:0) (EC 2.7.8.5), encoded by MICAU_RS22430 and MICAU_RS11250 and MICAU_RS16030 and MICAU_RS07525.
- H2O + 1-tetradecanoyl-sn-glycerol 3-phosphate <=> H+ + Glycerol-3-phosphate + Myristic acid in the cytosol. Lysophospholipase L1 (2-acylglycerophosphotidate, n-C14:0) (periplasm) (EC 3.1.1.5), encoded by MICAU_RS24895 and MICAU_RS06230.
- 2 H+ + Glycerol-3-phosphate + Octadecenoyl-ACP => ACP + 1-octadec-11-enoyl-sn-glycerol 3-phosphate in the cytosol. glycerol-3-phosphate acyltransferase (C18:1) (EC 2.3.1.15), encoded by MICAU_RS06820.
- H+ + Octadecenoyl-ACP + 1-octadec-11-enoyl-sn-glycerol 3-phosphate => ACP + 1,2-dioctadec-11-enoyl-sn-glycerol 3-phosphate in the cytosol. 1-octadec-7-enoyl-sn-glycerol 3-phosphate O-acyltransferase (n-C18:1) (EC 2.3.1.51), encoded by MICAU_RS24395 and MICAU_RS06705 and MICAU_RS26025 and MICAU_RS22605 and MICAU_RS24990.
- CTP + 1,2-dioctadec-11-enoyl-sn-glycerol 3-phosphate <=> PPi + H+ + CDP-1,2-dioctadec-11-enoylglycerol in the cytosol. CDP-diacylglycerol synthetase (n-C18:1) (EC 2.7.7.41), encoded by MICAU_RS07075.
- L-Serine + CDP-1,2-dioctadec-11-enoylglycerol => CMP + 2 H+ + phosphatidylserine dioctadec-11-enoyl in the cytosol. Phosphatidylserine syntase (n-C18:1) (EC 2.7.8.8), encoded by MICAU_RS26995.
- 2 H+ + phosphatidylserine dioctadec-11-enoyl <=> CO2 + phosphatidylethanolamine dioctadec-11-enoyl in the cytosol. Phosphatidylserine decarboxylase (n-C18:1) (EC 4.1.1.65), encoded by MICAU_RS26990.
- Glycerol-3-phosphate + CDP-1,2-ditetradec-7-enoylglycerol <=> CMP + Phosphatidylglycerophosphate ditetradec-7-enoyl in the cytosol. Phosphatidylglycerol synthase (n-C14:1) (EC 2.7.8.5), encoded by MICAU_RS22430 and MICAU_RS11250 and MICAU_RS16030 and MICAU_RS07525.
- H2O + 2-tetradecanoyl-sn-glycerol 3-phosphate <=> 2 H+ + Glycerol-3-phosphate + Myristic acid in the cytosol. Lysophospholipase L2 (2-acylglycerophosphotidate, n-C14:0) (EC 3.1.1.5), encoded by MICAU_RS24895 and MICAU_RS06230.
- 2 H+ + Glycerol-3-phosphate + Tetradecenoyl-ACP => ACP + 1-tetradec-7-enoyl-sn-glycerol 3-phosphate in the cytosol. glycerol-3-phosphate acyltransferase (C14:1) (EC 2.3.1.15), encoded by MICAU_RS06820.
- H2O + 1-tetradec-7-enoyl-sn-glycerol 3-phosphate => 2 H+ + Glycerol-3-phosphate + tetradecenoate in the cytosol. Lysophospholipase L1 (2-acylglycerophosphotidate, n-C14:1) (periplasm) (EC 3.1.1.5), encoded by MICAU_RS24895 and MICAU_RS06230.
- 2 H+ + Glycerol-3-phosphate + Hexadecenoyl-ACP => ACP + 1-hexadec-9-enoyl-sn-glycerol 3-phosphate in the cytosol. glycerol-3-phosphate acyltransferase (C16:1) (EC 2.3.1.15), encoded by MICAU_RS06820.
- H+ + Hexadecenoyl-ACP + 1-hexadec-9-enoyl-sn-glycerol 3-phosphate => ACP + 1,2-dihexadec-9-enoyl-sn-glycerol 3-phosphate in the cytosol. 1-hexadec-7-enoyl-sn-glycerol 3-phosphate O-acyltransferase (n-C16:1) (EC 2.3.1.51), encoded by MICAU_RS24395 and MICAU_RS06705 and MICAU_RS26025 and MICAU_RS22605 and MICAU_RS24990.
- CTP + 1,2-dihexadec-9-enoyl-sn-glycerol 3-phosphate <=> PPi + H+ + CDP-1,2-dihexadec-9-enoylglycerol in the cytosol. CDP-diacylglycerol synthetase (n-C16:1) (EC 2.7.7.41), encoded by MICAU_RS07075.
- L-Serine + CDP-1,2-dihexadec-9-enoylglycerol => CMP + 2 H+ + phosphatidylserine dihexadec-9-enoyl in the cytosol. Phosphatidylserine syntase (n-C16:1) (EC 2.7.8.8), encoded by MICAU_RS26995.
- 2 H+ + phosphatidylserine dihexadec-9-enoyl <=> CO2 + phosphatidylethanolamine dihexadec-9enoyl in the cytosol. Phosphatidylserine decarboxylase (n-C16:1) (EC 4.1.1.65), encoded by MICAU_RS26990.
- Glycerol-3-phosphate + CDP-1,2-dihexadec-9-enoylglycerol <=> CMP + Phosphatidylglycerophosphate dihexadec-9-enoyl in the cytosol. Phosphatidylglycerol synthase (n-C16:1) (EC 2.7.8.5), encoded by MICAU_RS22430 and MICAU_RS11250 and MICAU_RS16030 and MICAU_RS07525.
- H2O + 1-hexadec-9-enoyl-sn-glycerol 3-phosphate <=> 2 H+ + Glycerol-3-phosphate + hexadecenoate in the cytosol. Lysophospholipase L1 (2-acylglycerophosphotidate, n-C16:1) (periplasm) (EC 3.1.1.5), encoded by MICAU_RS24895 and MICAU_RS06230.
- 2 H+ + Glycerol-3-phosphate + Palmitoyl-ACP => ACP + 1-hexadecanoyl-sn-glycerol 3-phosphate in the cytosol. glycerol-3-phosphate acyltransferase (C16:0) (EC 2.3.1.15), encoded by MICAU_RS06820.
- H+ + Palmitoyl-ACP + 1-hexadecanoyl-sn-glycerol 3-phosphate => ACP + 1,2-dihexadecanoyl-sn-glycerol 3-phosphate in the cytosol. 1-hexadecanoyl-sn-glycerol 3-phosphate O-acyltransferase (n-C16:0) (EC 2.3.1.51), encoded by MICAU_RS24395 and MICAU_RS06705 and MICAU_RS26025 and MICAU_RS22605 and MICAU_RS24990.
- CTP + 1,2-dihexadecanoyl-sn-glycerol 3-phosphate <=> PPi + H+ + CDP-1,2-dihexadecanoylglycerol in the cytosol. CDP-diacylglycerol synthetase (n-C16:0) (EC 2.7.7.41), encoded by MICAU_RS07075.
- L-Serine + CDP-1,2-dihexadecanoylglycerol => CMP + 2 H+ + phosphatidylserine dihexadecanoyl in the cytosol. Phosphatidylserine syntase (n-C16:0) (EC 2.7.8.8), encoded by MICAU_RS26995.
- 2 H+ + phosphatidylserine dihexadecanoyl <=> CO2 + phosphatidylethanolamine dihexadecanoyl in the cytosol. Phosphatidylserine decarboxylase (n-C16:0) (EC 4.1.1.65), encoded by MICAU_RS26990.
- H2O + 1-Acyl-sn-glycero-3-phosphoglycerol hexadec-9-enoyl <=> H+ + Glycerophosphoglycerol + hexadecenoate in the cytosol. Lysophospholipase L1 (2-acylglycerophosphoglycerol, n-C16:1) (periplasm) (EC 3.1.1.5), encoded by MICAU_RS24895 and MICAU_RS06230.
- H2O + Glycerophosphoglycerol => H+ + Glycerol-3-phosphate + Glycerol in the cytosol. Glycerophosphodiester phosphodiesterase (Glycerophosphoglycerol) (EC 3.1.4.46), encoded by MICAU_RS31005 and MICAU_RS05185 and MICAU_RS27960 and MICAU_RS15805.
- H2O + 2-Acyl-sn-glycero-3-phosphoglycerol dodecanoyl <=> H+ + ddca + Glycerophosphoglycerol in the cytosol. Lysophospholipase L2 (2-acylglycerophosphoglycerol, n-C12:0) (EC 3.1.1.5), encoded by MICAU_RS24895 and MICAU_RS06230.
- H2O + 1-Acyl-sn-glycero-3-phosphoethanolamine dodecanoyl <=> H+ + Glycerophosphoethanolamine + ddca in the cytosol. Lysophospholipase L1 (2-acylglycerophosphoethanolamine, n-C12:0) (periplasm) (EC 3.1.1.5), encoded by MICAU_RS24895 and MICAU_RS06230.
- H2O + 2-Acyl-sn-glycero-3-phosphoethanolamine octadec-11-enoyl <=> H+ + Glycerophosphoethanolamine + octadecenoate in the cytosol. Lysophospholipase L2 (2-acylglycerophosphoethanolamine, n-C18:1) (EC 3.1.1.5), encoded by MICAU_RS24895 and MICAU_RS06230.
- H2O + 2-Acyl-sn-glycero-3-phosphoethanolamine tetradecanoyl <=> H+ + Glycerophosphoethanolamine + Myristic acid in the cytosol. Lysophospholipase L2 (2-acylglycerophosphoethanolamine, n-C14:0) (EC 3.1.1.5), encoded by MICAU_RS24895 and MICAU_RS06230.
- H2O + 2-Acyl-sn-glycero-3-phosphoethanolamine (n-C18:0) <=> H+ + Glycerophosphoethanolamine + ocdca in the cytosol. Lysophospholipase L2 (2-acylglycerophosphoethanolamine, n-C18:0) (EC 3.1.1.5), encoded by MICAU_RS24895 and MICAU_RS06230.
- H2O + 1-Acyl-sn-glycero-3-phosphoethanolamine tetradecanoyl <=> H+ + Glycerophosphoethanolamine + Myristic acid in the cytosol. Lysophospholipase L1 (2-acylglycerophosphoethanolamine, n-C14:0) (periplasm) (EC 3.1.1.5), encoded by MICAU_RS24895 and MICAU_RS06230.
- H2O + Glycerophosphoethanolamine => H+ + Glycerol-3-phosphate + Aminoethanol in the cytosol. sn-Glycero-3-phosphoethanolamine glycerophosphohydrolase (EC 3.1.4.2, 3.1.4.46), encoded by MICAU_RS31005 and MICAU_RS05185 and MICAU_RS27960 and MICAU_RS15805.
- H2O + 1-Acyl-sn-glycero-3-phosphoethanolamine hexadecanoyl <=> H+ + Palmitate + Glycerophosphoethanolamine in the cytosol. Lysophospholipase L1 (2-acylglycerophosphoethanolamine, n-C16:0) (periplasm) (EC 3.1.1.5), encoded by MICAU_RS24895 and MICAU_RS06230.
- H2O + 1-Acyl-sn-glycero-3-phosphoglycerol hexadecanoyl <=> H+ + Palmitate + Glycerophosphoglycerol in the cytosol. Lysophospholipase L1 (2-acylglycerophosphoglycerol, n-C16:0) (periplasm) (EC 3.1.1.5), encoded by MICAU_RS24895 and MICAU_RS06230.
- H2O + 2-Acyl-sn-glycero-3-phosphoglycerol hexadecanoyl <=> H+ + Palmitate + Glycerophosphoglycerol in the cytosol. Lysophospholipase L2 (2-acylglycerophosphoglycerol, n-C16:0) (EC 3.1.1.5), encoded by MICAU_RS24895 and MICAU_RS06230.
- H2O + 1-Acyl-sn-glycero-3-phosphoglycerol octadecanoyl <=> H+ + ocdca + Glycerophosphoglycerol in the cytosol. Lysophospholipase L1 (2-acylglycerophosphoglycerol, n-C18:0) (periplasm) (EC 3.1.1.5), encoded by MICAU_RS24895 and MICAU_RS06230.
- H2O + 2-Acyl-sn-glycero-3-phosphoglycerol octadecanoyl <=> H+ + ocdca + Glycerophosphoglycerol in the cytosol. Lysophospholipase L2 (2-acylglycerophosphoglycerol, n-C18:0) (EC 3.1.1.5), encoded by MICAU_RS24895 and MICAU_RS06230.
- H2O + 1-Acyl-sn-glycero-3-phosphoglycerol tetradec-7-enoyl <=> H+ + Glycerophosphoglycerol + tetradecenoate in the cytosol. Lysophospholipase L1 (2-acylglycerophosphoglycerol, n-C14:1) (periplasm) (EC 3.1.1.5), encoded by MICAU_RS24895 and MICAU_RS06230.
- H2O + 2-Acyl-sn-glycero-3-phosphoglycerol tetradecanoyl <=> H+ + Glycerophosphoglycerol + Myristic acid in the cytosol. Lysophospholipase L2 (2-acylglycerophosphoglycerol, n-C14:0) (EC 3.1.1.5), encoded by MICAU_RS24895 and MICAU_RS06230.
- H2O + 2-Acyl-sn-glycero-3-phosphoglycerol octadec-11-enoyl <=> H+ + Glycerophosphoglycerol + octadecenoate in the cytosol. Lysophospholipase L2 (2-acylglycerophosphoglycerol, n-C18:1) (EC 3.1.1.5), encoded by MICAU_RS24895 and MICAU_RS06230.
- H2O + 1-Acyl-sn-glycero-3-phosphoglycerol dodecanoyl <=> H+ + ddca + Glycerophosphoglycerol in the cytosol. Lysophospholipase L1 (2-acylglycerophosphoglycerol, n-C12:0) (periplasm) (EC 3.1.1.5), encoded by MICAU_RS24895 and MICAU_RS06230.
- H2O + 1-Acyl-sn-glycero-3-phosphoglycerol tetradecanoyl <=> H+ + Glycerophosphoglycerol + Myristic acid in the cytosol. Lysophospholipase L1 (2-acylglycerophosphoglycerol, n-C14:0) (periplasm) (EC 3.1.1.5), encoded by MICAU_RS24895 and MICAU_RS06230.
- H2O + 1-Acyl-sn-glycero-3-phosphoglycerol octadec-11-enoyl <=> H+ + Glycerophosphoglycerol + octadecenoate in the cytosol. Lysophospholipase L1 (2-acylglycerophosphoglycerol, n-C18:1) (periplasm) (EC 3.1.1.5), encoded by MICAU_RS24895 and MICAU_RS06230.
- H2O + 2-Acyl-sn-glycero-3-phosphoglycerol hexadec-9-enoyl <=> H+ + Glycerophosphoglycerol + hexadecenoate in the cytosol. Lysophospholipase L2 (2-acylglycerophosphoglycerol, n-C16:1) (EC 3.1.1.5), encoded by MICAU_RS24895 and MICAU_RS06230.
- H2O + 2-Acyl-sn-glycero-3-phosphoethanolamine hexadec-9-enoyl <=> H+ + Glycerophosphoethanolamine + hexadecenoate in the cytosol. Lysophospholipase L2 (2-acylglycerophosphoethanolamine, n-C16:1) (EC 3.1.1.5), encoded by MICAU_RS24895 and MICAU_RS06230.
- H2O + 1-Acyl-sn-glycero-3-phosphoethanolamine tetradec-7-enoyl <=> H+ + Glycerophosphoethanolamine + tetradecenoate in the cytosol. Lysophospholipase L1 (2-acylglycerophosphoethanolamine, n-C14:1) (periplasm) (EC 3.1.1.5), encoded by MICAU_RS24895 and MICAU_RS06230.
- H+ + Tetradecenoyl-ACP + 1-tetradec-7-enoyl-sn-glycerol 3-phosphate => ACP + 1,2-ditetradec-7-enoyl-sn-glycerol 3-phosphate in the cytosol. 1-tetradec-7-enoyl-sn-glycerol 3-phosphate O-acyltransferase (n-C14:1) (EC 2.3.1.51), encoded by MICAU_RS24395 and MICAU_RS06705 and MICAU_RS26025 and MICAU_RS22605 and MICAU_RS24990.
- CTP + 1,2-ditetradec-7-enoyl-sn-glycerol 3-phosphate <=> PPi + H+ + CDP-1,2-ditetradec-7-enoylglycerol in the cytosol. CDP-diacylglycerol synthetase (n-C14:1) (EC 2.7.7.41), encoded by MICAU_RS07075.
- L-Serine + CDP-1,2-ditetradec-7-enoylglycerol => CMP + 2 H+ + phosphatidylserine ditetradec-7-enoyl in the cytosol. Phosphatidylserine syntase (n-C14:1) (EC 2.7.8.8), encoded by MICAU_RS26995.
- 2 H+ + phosphatidylserine ditetradec-7-enoyl <=> CO2 + phosphatidylethanolamine ditetradec-7-enoyl in the cytosol. Phosphatidylserine decarboxylase (n-C14:1) (EC 4.1.1.65), encoded by MICAU_RS26990.
- 2 H+ + Octadecanoyl-ACP + 1-octadecanoyl-sn-glycerol 3-phosphate => ACP + 1,2-dioctadecanoyl-sn-glycerol 3-phosphate in the cytosol. 1-octadecanoyl-sn-glycerol 3-phosphate O-acyltransferase (n-C18:0) (EC 2.3.1.51), encoded by MICAU_RS24395 and MICAU_RS06705 and MICAU_RS26025 and MICAU_RS22605 and MICAU_RS24990.
- CTP + 1,2-dioctadecanoyl-sn-glycerol 3-phosphate <=> PPi + H+ + CDP-1,2-dioctadecanoylglycerol in the cytosol. CDP-diacylglycerol synthetase (n-C18:0) (EC 2.7.7.41), encoded by MICAU_RS07075.
- L-Serine + CDP-1,2-dioctadecanoylglycerol => CMP + 2 H+ + phosphatidylserine dioctadecanoyl in the cytosol. Phosphatidylserine syntase (n-C18:0) (EC 2.7.8.8), encoded by MICAU_RS26995.
- 2 H+ + phosphatidylserine dioctadecanoyl <=> CO2 + phosphatidylethanolamine dioctadecanoyl in the cytosol. Phosphatidylserine decarboxylase (n-C18:0) (EC 4.1.1.65), encoded by MICAU_RS26990.
- H2O + Glycerophosphocholine => H+ + Glycerol-3-phosphate + Choline in the cytosol. sn-Glycero-3-phosphocholine glycerophosphohydrolase (EC 3.1.4.2, 3.1.4.46), encoded by MICAU_RS05185 and MICAU_RS27960 and MICAU_RS31005 and MICAU_RS15805.
- H2O + 2-Acyl-sn-glycero-3-phosphoglycerol tetradec-7-enoyl => H+ + Glycerophosphoglycerol + tetradecenoate in the cytosol. Lysophospholipase L2 (2-acylglycerophosphoglycerol, n-C14:1) (EC 3.1.1.5), encoded by MICAU_RS24895 and MICAU_RS06230.
- H2O + 2-Acyl-sn-glycero-3-phosphoethanolamine tetradec-7-enoyl => H+ + Glycerophosphoethanolamine + tetradecenoate in the cytosol. Lysophospholipase L2 (2-acylglycerophosphoethanolamine, n-C14:1) (EC 3.1.1.5), encoded by MICAU_RS24895 and MICAU_RS06230.
- H2O + H+ + L-2-Lysophosphatidylethanolamine => Glycerophosphoethanolamine + ocdca in the cytosol. Lysophospholipase L1 (2-acylglycerophosphoethanolamine, n-C18:0) (periplasm) (EC 3.1.1.5), encoded by MICAU_RS24895 and MICAU_RS06230.
- H2O + 2-tetradec-7-enoyl-sn-glycerol 3-phosphate => 2 H+ + Glycerol-3-phosphate + tetradecenoate in the cytosol. Lysophospholipase L2 (2-acylglycerophosphotidate, n-C14:1) (EC 3.1.1.5), encoded by MICAU_RS24895 and MICAU_RS06230.

Genes: MICAU_RS24895, MICAU_RS06230, MICAU_RS24395, MICAU_RS06705, MICAU_RS26025, MICAU_RS22605, MICAU_RS24990, MICAU_RS07075, MICAU_RS26995, MICAU_RS31005, MICAU_RS05185, MICAU_RS27960, MICAU_RS15805, MICAU_RS26990, MICAU_RS06710, MICAU_RS06820, MICAU_RS22430, MICAU_RS11250, MICAU_RS16030, MICAU_RS07525

Subsystem: Glycerophospholipid metabolism